Alanine and aspartate metabolism in Staphylococcus aureus subsp aureus 21334
Subsystem of AGORA2 Staphylococcus aureus subsp aureus 21334, a genome-scale metabolic model of Staphylococcus aureus subsp aureus 21334, version 2.01. It holds 8 reactions and 8 genes.

- L-alanine + H2O + NAD+ -> H+ + NADH + Ammonium + Pyruvate in the cytosol. L-alanine dehydrogenase (EC 1.4.1.1), encoded by 904768.3.82.peg or 904768.3.999.peg.
- L-alanine <-> D-alanine in the cytosol. Alanine Racemase (EC 5.1.1.1), encoded by 904768.3.1955.peg. Rhea 20252; KEGG R00401; MetaNetX MNXR95693.
- 2 D-alanine + ATP -> ADP + D-Alanyl-D-alanine + H+ + phosphate in the cytosol. D-alanine--D-alanine ligase (EC 6.3.2.4), no gene assigned. MetaNetX MNXR614.
- N(omega)-(L-Arginino)succinate <-> L-arginine + Fumarate in the cytosol. Argininosuccinate Lyase (EC 4.3.2.1), encoded by 904768.3.1382_25.peg or 904768.3.504_26.peg. Rhea 24023; KEGG R01086; MetaNetX MNXR95948.
- L-aspartate + ATP + L-citrulline -> AMP + N(omega)-(L-Arginino)succinate + H+ + Diphosphate in the cytosol. Argininosuccinate Synthase (EC 6.3.4.5), encoded by 904768.3.505_23.peg. Rhea 10935; KEGG R01954; MetaNetX MNXR95949.
- L-aspartate + ATP + L-glutamine + H2O -> AMP + L-asparagine + L-glutamate + H+ + Diphosphate in the cytosol. Asparagine Synthase (Glutamine-Hydrolysing) (EC 6.3.5.4), no gene assigned. Rhea 12231; KEGG R00578; MetaNetX MNXR96059.
- L-asparagine + H2O -> L-aspartate + Ammonium in the cytosol. L-Asparagine Amidohydrolase / Cyanoamino Acid Metabolism / Nitrogen Metabolism Ec:3.5.1.1 Ec:3.5.1.38, encoded by 904768.3.137_15.peg. MetaNetX MNXR81754.
- 2-Oxoglutarate + L-aspartate <-> L-glutamate + Oxaloacetate in the cytosol. Aspartate Transaminase (EC 2.6.1.1), encoded by 904768.3.922.peg. Rhea 21827; KEGG R00355; MetaNetX MNXR96079.

Genes: 904768.3.82.peg, 904768.3.999.peg, 904768.3.1955.peg, 904768.3.1382_25.peg, 904768.3.504_26.peg, 904768.3.505_23.peg, 904768.3.922.peg, 904768.3.137_15.peg